# Glutathione metabolism - Campylobacter jejuni subsp. jejuni 35925B2
KEGG pathway cjq00480
Organism: Campylobacter jejuni subsp. jejuni 35925B2 (Prokaryotes > Bacteria > Campylobacterota > Campylobacter)
Genes are placed on KEGG's reference pathway by orthology. The organism may not use every step.
Class: Metabolism > Metabolism of other amino acids

[Reactions]
- 5-Oxoproline => L-Glutamate. ATP + 5-Oxoproline + 2 H2O <=> ADP + Orthophosphate + L-Glutamate (R00251, EC 3.5.2.9). Catalysed by 5-oxoprolinase (ATP-hydrolysing) subunit A: UC78_1468.
- Glutathione => Cys-Gly + L-Glutamate. Glutathione + H2O <=> Cys-Gly + L-Glutamate (R00494, EC 3.4.19.13). Catalysed by gamma-glutamyltranspeptidase / glutathione hydrolase: ggt (UC78_0039).
- Cys-Gly => Glycine + L-Cysteine. Cys-Gly + H2O <=> L-Cysteine + Glycine (R00899, EC 3.4.11.1, 3.4.13.-). Catalysed by leucyl aminopeptidase: pepA (UC78_0883); dipeptidase D: pepD (UC78_0938).
- Glutathione + L-Amino acid => (5-L-Glutamyl)-L-amino acid + Cys-Gly. Glutathione + L-Amino acid <=> Cys-Gly + (5-L-Glutamyl)-L-amino acid (R01262, EC 2.3.2.2). Catalysed by gamma-glutamyltranspeptidase / glutathione hydrolase: ggt.
- R-S-Glutathione => R-S-Cysteinylglycine + L-Glutamate. R-S-Glutathione + H2O <=> R-S-Cysteinylglycine + L-Glutamate (R03916, EC 2.3.2.2). Catalysed by gamma-glutamyltranspeptidase / glutathione hydrolase: ggt.
- R-S-Cysteinylglycine => S-Substituted L-cysteine + Glycine. R-S-Cysteinylglycine + H2O <=> S-Substituted L-cysteine + Glycine (R04951, EC 3.4.11.1, 3.4.13.-). Catalysed by leucyl aminopeptidase: pepA; dipeptidase D: pepD.
- NADP+ => NADPH. Isocitrate + NADP+ <=> 2-Oxoglutarate + CO2 + NADPH + H+ (R00267, EC 1.1.1.42). Catalysed by isocitrate dehydrogenase: icd2 (UC78_0515).
